Cardiolipin Biosynthesis CL(14:0/a-17:0/i-17:0/i-21:0) (SMP0202844, PW204537)

Organism: Homo sapiens
Category: Metabolite Pathway / Metabolic

Description
Cardiolipin (CL) is an important component of the inner mitochondrial membrane where it constitutes about 20% of the total lipid composition. It is essential for the optimal function of numerous enzymes that are involved in mitochondrial energy metabolism (Wikipedia). Cardiolipin biosynthesis occurs mainly in the mitochondria, but there also exists an alternative synthesis route for CDP-diacylglycerol that takes place in the endoplasmic reticulum. This second route may supplement this pathway. All membrane-localized enzymes are coloured dark green in the image. First, dihydroxyacetone phosphate (or glycerone phosphate) from glycolysis is used by the cytosolic enzyme glycerol-3-phosphate dehydrogenase [NAD(+)] to synthesize sn-glycerol 3-phosphate. Second, the mitochondrial outer membrane enzyme glycerol-3-phosphate acyltransferase esterifies an acyl-group to the sn-1 position of sn-glycerol 3-phosphate to form 1-acyl-sn-glycerol 3-phosphate (lysophosphatidic acid or LPA). Third, the enzyme 1-acyl-sn-glycerol-3-phosphate acyltransferase converts LPA into phosphatidic acid (PA or 1,2-diacyl-sn-glycerol 3-phosphate) by esterifying an acyl-group to the sn-2 position of the glycerol backbone. PA is then transferred to the inner mitochondrial membrane to continue cardiolipin synthesis. Fourth, magnesium-dependent phosphatidate cytidylyltransferase catalyzes the conversion of PA into CDP-diacylglycerol. Fifth, CDP-diacylglycerol--glycerol-3-phosphate 3-phosphatidyltransferase synthesizes phosphatidylglycerophosphate (PGP). Sixth, phosphatidylglycerophosphatase and protein-tyrosine phosphatase dephosphorylates PGP to form phosphatidylglycerol (PG). Last, cardiolipin synthase catalyzes the synthesis of cardiolipin by transferring a phosphatidyl group from a second CDP-diacylglycerol to PG. It requires a divalent metal cation cofactor.

Reactions among these elements
1. Dihydroxyacetone phosphate + NADH => Glycerol 3-phosphate + NAD; catalysed by Glycerol-3-phosphate dehydrogenase [NAD(+)], cytoplasmic (GPD1)
2. Tetradecanoyl-CoA  + Glycerol 3-phosphate => Coenzyme A + LysoPA(14:0/0:0); catalysed by Glycerol-3-phosphate acyltransferase (GPAM), glycerol-3-phosphate acyltransferase

Proteins
Glycerol-3-phosphate dehydrogenase [NAD(+)], cytoplasmic (GPD1, P21695); 1-Acyl-sn-glycerol-3-phosphate acyltransferase epsilon (AGPAT5, Q9NUQ2); Phosphatidate cytidylyltransferase 2 (CDS2, O95674); CDP-diacylglycerol--glycerol-3-phosphate 3-phosphatidyltransferase, mitochondrial (PGS1, Q32NB8); Phosphatidylglycerophosphatase and protein-tyrosine phosphatase 1 (PTPMT1, Q8WUK0); Cardiolipin synthase (CRLS1, Q9UJA2); Glycerol-3-phosphate acyltransferase

Genes in the diagram
GPAM

Metabolites
Anteisoheptadecanoyl-CoA; CDP-DG(i-17:0/i-21:0); Coenzyme A; Cytidine monophosphate; Cytidine triphosphate; Dihydroxyacetone phosphate; Glycerol 3-phosphate; Hydrogen Ion; LysoPA(14:0/0:0); NAD; NADH; PG(16:0/16:0); Phosphate; Pyrophosphate; Tetradecanoyl-CoA ; Water

References
PMID 16678169, PMID 21173190, PMID 22409430, PMID 16460752, PMID 24549054, PMID 7772607, PMID 14702039, PMID 17974005